One subsystem of 698955.3 (emmamglass/Gardnerella_Pangenome), a genome-scale metabolic model of Gardnerella vaginalis 55152: 8 reactions and 6 genes.
The model file names no subsystems; reactions are grouped by the subsystem or pathway that their identifiers have in BiGG, VMH, KEGG or MetaCyc, so a group may be only a fragment of its pathway.
The model names genes by KEGG entries, such as gvh:HMPREF9231_0081. These are probably homologs, not this organism's own genes.

1. (R)-Pantoate:NADP+ 2-oxidoreductase, EC 1.1.1.169
   Pantoate + NADP <-> 2-Dehydropantoate + NADPH + H+  (cytosol)
   Genes: gvh:HMPREF9231_0081

2. ATP:pantothenate 4'-phosphotransferase, EC 2.7.1.33, 2.7.1.34
   Pantetheine + ATP <-> Phosphopantetheine + ADP + H+  (cytosol)
   Genes: gvh:HMPREF9231_0649

3. Pantetheine-Phosphate Adenylyltransferase, EC 2.7.7.3
   ATP + Phosphopantetheine -> PPi + Dephospho-CoA  (cytosol)
   Genes: gvh:HMPREF9231_0402

4. Dephospho-Coa Kinase, EC 2.7.1.24
   Dephospho-CoA + ATP -> ADP + CoA + H+  (cytosol)
   Genes: gvg:HMPREF0421_20978

5. ATP:pantothenate 4'-phosphotransferase, EC 2.7.1.33
   PAN + ATP <-> 4-phosphopantothenate + ADP + H+  (cytosol)
   Genes: gvh:HMPREF9231_0649

6. ATP:pantothenate 4'-phosphotransferase, EC 2.7.1.33
   N-Pantothenoylcysteine + ATP <-> (R)-4'-Phosphopantothenoyl-L-cysteine + ADP + H+  (cytosol)
   Genes: gvh:HMPREF9231_0649

7. Acetolactate Synthase, EC 2.2.1.6
   2 Pyruvate + H+ -> ALCTT + CO2  (cytosol)
   Genes: gvh:HMPREF9231_0674

8. CoA:apo-[acyl-carrier-protein] pantetheinephosphotransferase, EC 2.7.8.-, 2.7.8.7
   apo-ACP + CoA <-> Adenosine 3-5-bisphosphate + ACP  (cytosol)
   Genes: gvh:HMPREF9231_0309

Genes: gvh:HMPREF9231_0081, gvg:HMPREF0421_20978, gvh:HMPREF9231_0649, gvh:HMPREF9231_0674, gvh:HMPREF9231_0402, gvh:HMPREF9231_0309

Subsystem: Pantothenate and CoA biosynthesis